Gut microbiome atlas model msp_0964: Phenylalanine metabolism
Organism: [Clostridium] sp. CAG:571 (metagenomic species pangenome msp_0964)
3 reactions.
The model file names no subsystems; reactions are grouped by the subsystem or pathway that their identifiers have in BiGG, VMH, KEGG or MetaCyc, so a group may be only a fragment of its pathway.

1. acetaldehyde:NAD+ oxidoreductase (CoA-acetylating), EC 1.2.1.10
   NAD + CoA + Acetaldehyde => NADH + Acetyl-CoA + H+  (cytosol)

2. Succinyl-CoA:acetyl-CoA C-acyltransferase, EC 2.3.1.16, 2.3.1.174
   CoA + 3-Oxoadipyl-CoA => Acetyl-CoA + Succinyl-CoA  (cytosol)

3. S-Adenosyl-L-methionine:caffeoyl-CoA 3-O-methyltransferase, EC 2.1.1.104
   S-Adenosyl-L-methionine + Caffeoyl-CoA => S-Adenosyl-homocysteine + H+ + Feruloyl-CoA  (cytosol)